MetaCyc:L-ornithine biosynthesis I in an organism or community that the file does not name
Subsystem of Model Exported from COBRA Toolbox (emilpaulitz/PCM), a genome-scale metabolic model of an organism or community that the file does not name. It holds 11 reactions and 5 genes.

- [FA0705] CoA 2:0 [Acetyl coenzyme A] + Glutamate + H+, proton => N-Acetyl-L-glutamate + CoA in the chloroplast. acetyl-CoA:L-glutamate N-acetyltransferase, encoded by ATYo_0_2G35960.
- N-Acetyl-L-glutamate + CoA => [FA0705] CoA 2:0 [Acetyl coenzyme A] + Glutamate + H+, proton in the chloroplast. acetyl-CoA:L-glutamate N-acetyltransferase (reversible), encoded by ATYo_0_2G35960.
- [FA0705] CoA 2:0 [Acetyl coenzyme A] + Glutamate + H+, proton => N-Acetyl-L-glutamate + CoA in the chloroplast. acetyl-CoA:L-glutamate N-acetyltransferase, encoded by ATYo_0_4G45050.
- N-Acetyl-L-glutamate + CoA => [FA0705] CoA 2:0 [Acetyl coenzyme A] + Glutamate + H+, proton in the chloroplast. acetyl-CoA:L-glutamate N-acetyltransferase (reversible), encoded by ATYo_0_4G45050.
- Glutamate + N-Acetyl-L-glutamate 5-semialdehyde => alpha-Ketoglutarate, 2-Oxoglutarate + H+, proton + N-Acetylornithine in the chloroplast. N2-Acetyl-L-ornithine:2-oxoglutarate aminotransferase (reversible) (EC 2.6.1.11), encoded by ATYo_0_1G72720.
- alpha-Ketoglutarate, 2-Oxoglutarate + H+, proton + N-Acetylornithine => Glutamate + N-Acetyl-L-glutamate 5-semialdehyde in the chloroplast. N2-Acetyl-L-ornithine:2-oxoglutarate aminotransferase (EC 2.6.1.11), encoded by ATYo_0_1G72720.
- NADP+ + Orthophosphate + H+, proton + N-Acetyl-L-glutamate 5-semialdehyde => NADPH + N-Acetyl-L-glutamate 5-phosphate in the chloroplast. N-acetyl-L-glutamate-5-semialdehyde:NADP+ 5-oxidoreductase (phosphrylating) (EC 1.2.1.38), encoded by ATYo_0_2G19620.
- Adenosine 5-diphosphate + N-Acetyl-L-glutamate 5-phosphate => Adenosine 5-triphosphate + H+, proton + N-Acetyl-L-glutamate in the chloroplast. ATP:N-acetyl-L-glutamate 5-phosphotransferase (reversible) (EC 2.7.2.8), encoded by ATYo_0_3G52460.
- Adenosine 5-triphosphate + H+, proton + N-Acetyl-L-glutamate => Adenosine 5-diphosphate + N-Acetyl-L-glutamate 5-phosphate in the chloroplast. ATP:N-acetyl-L-glutamate 5-phosphotransferase (EC 2.7.2.8), encoded by ATYo_0_3G52460.
- NADPH + N-Acetyl-L-glutamate 5-phosphate => NADP+ + Orthophosphate + H+, proton + N-Acetyl-L-glutamate 5-semialdehyde in the chloroplast. N-acetyl-L-glutamate-5-semialdehyde:NADP+ 5-oxidoreductase (phosphrylating) (reversible) (EC 1.2.1.38), encoded by ATYo_0_2G19620.
- H2O, water + N-Acetylornithine => Acetate + L-Ornithine + H+, proton in the chloroplast. N2-acetyl-L-ornithine amidohydrolase, no gene assigned. Evidence and GPR from Uniprot or BRENDA